Published model iMM1415: Triacylglycerol Synthesis
Organism: Mus musculus
13 reactions and 24 genes.
The model file names no subsystems; reactions are grouped by the subsystem or pathway that their identifiers have in BiGG, VMH, KEGG or MetaCyc, so a group may be only a fragment of its pathway.

1. Dihydroxyacetone phosphate acyltransferase (DHAPA)
   Rtotalcoa c + Dihydroxyacetone phosphate -> Acyl-dihydroxyacetone phosphate + CoA  (cytosol)
   Genes: Gnpat

2. Dihydroxyacetone phosphate acyltransferase (DHAPAx)
   Rtotalcoa c + Dihydroxyacetone phosphate -> Acyl-dihydroxyacetone phosphate + CoA  (glyoxysome)
   Genes: Gnpat

3. Glycerol-3-phosphate acyltransferase (GPAM_hs)
   Rtotalcoa c + Glycerol 3-phosphate -> Lysophosphatidic acid (homo sapiens) + CoA  (cytosol)
   Genes: Gpam

4. 1-acylglycerol-3-phosphate O-acyltransferase 1 (AGPAT1)
   Rtotal2coa c + Lysophosphatidic acid (homo sapiens) -> CoA + Phosphatidic acid (homo sapiens)  (cytosol)
   Genes: Agpat2 or Gpat4 or Agpat4 or Agpat3 or Agpat3 or Agpat5 or Agpat1

5. Phosphatidic acid phosphatase (PPAP)
   H2O + Phosphatidic acid (homo sapiens) -> Diacylglycerol (homo sapiens) + Phosphate  (cytosol)
   Genes: Plpp2 or Plpp1 or Plpp3 or Plpp1

6. Diacylglycerol acyltransferase (DGAT)
   Rtotal3coa c + Diacylglycerol (homo sapiens) -> CoA + Triacylglycerol (homo sapiens)  (cytosol)
   Genes: Dgat1 or Dgat2

7. Lipase (LPS)
   H2O + Triacylglycerol (homo sapiens) -> R total 3 position + Diacylglycerol (homo sapiens) + H+  (cytosol)
   Genes: Lpl

8. Lipase (LPS2)
   Diacylglycerol (homo sapiens) + H2O -> Rtotal c + H+ + Monoacylglycerol 2 (homo sapiens)  (cytosol)
   Genes: Lpl

9. Lipase (LPS3)
   H2O + Monoacylglycerol 2 (homo sapiens) -> R total 2 position + Glycerol + H+  (cytosol)
   Genes: Mgll or Mgll

10. Monoacylglycerol acyltransferase (MOGAT)
   Rtotalcoa c + Monoacylglycerol 2 (homo sapiens) -> CoA + Diacylglycerol (homo sapiens)  (cytosol)
   Genes: Mogat1 or Mogat2

11. Glycerol-3-phosphate acyltransferase (GPAMm_hs)
   Rtotalcoa c + Glycerol 3-phosphate -> Lysophosphatidic acid (homo sapiens) + CoA  (mitochondria)
   Genes: Gpam

12. Phospholipase (LPS4e)
   H2O + Phosphatidylglycerol (homo sapiens) -> 1 acyl phosphoglycerol + R total 2 position + H+  (extracellular)
   Genes: Pla2g3

13. LPSe
   H2O + Triacylglycerol (homo sapiens) -> R total 3 position + Diacylglycerol (homo sapiens) + H+  (extracellular)
   Genes: Lipc or Lipg or Pnliprp1 or Lipf or Pnliprp2 or Pnlip